Diacylglycerol O-acyltransferase 1 (gene DGAT1, UniProt O75907, HMDBP00243, locus 8q24.3); also called ACAT-related gene product 1, Diglyceride acyltransferase, Acyl-CoA retinol O-fatty-acyltransferase, ARAT, Retinol O-fatty-acyltransferase (part 13 of 114)

Organism: Homo sapiens

Pathways
De Novo Triacylglycerol Biosynthesis TG(16:0/14:1(9Z)/20:3(8Z,11Z,14Z)) (SMP32732); De Novo Triacylglycerol Biosynthesis TG(16:0/14:1(9Z)/20:4(5Z,8Z,11Z,14Z)) (SMP17779); De Novo Triacylglycerol Biosynthesis TG(16:0/14:1(9Z)/20:4(8Z,11Z,14Z,17Z)) (SMP17785); De Novo Triacylglycerol Biosynthesis TG(16:0/14:1(9Z)/20:5(5Z,8Z,11Z,14Z,17Z)) (SMP17786); De Novo Triacylglycerol Biosynthesis TG(16:0/14:1(9Z)/22:0) (SMP17767); De Novo Triacylglycerol Biosynthesis TG(16:0/14:1(9Z)/22:1(13Z)) (SMP17775); De Novo Triacylglycerol Biosynthesis TG(16:0/14:1(9Z)/22:2(13Z,16Z)) (SMP17780); De Novo Triacylglycerol Biosynthesis TG(16:0/14:1(9Z)/22:4(7Z,10Z,13Z,16Z)) (SMP17781); De Novo Triacylglycerol Biosynthesis TG(16:0/14:1(9Z)/22:5(4Z,7Z,10Z,13Z,16Z)) (SMP17782); De Novo Triacylglycerol Biosynthesis TG(16:0/14:1(9Z)/22:5(7Z,10Z,13Z,16Z,19Z)) (SMP17787); De Novo Triacylglycerol Biosynthesis TG(16:0/14:1(9Z)/22:6(4Z,7Z,10Z,13Z,16Z,19Z)) (SMP17788); De Novo Triacylglycerol Biosynthesis TG(16:0/14:1(9Z)/24:0) (SMP17768); De Novo Triacylglycerol Biosynthesis TG(16:0/14:1(9Z)/24:1(15Z)) (SMP17776); De Novo Triacylglycerol Biosynthesis TG(16:0/15:0/14:1(9Z)) (SMP17639); De Novo Triacylglycerol Biosynthesis TG(16:0/15:0/16:0) (SMP17634); De Novo Triacylglycerol Biosynthesis TG(16:0/15:0/16:1(9Z)) (SMP17640); De Novo Triacylglycerol Biosynthesis TG(16:0/15:0/18:0) (SMP17635); De Novo Triacylglycerol Biosynthesis TG(16:0/15:0/18:1(11Z)) (SMP17641); De Novo Triacylglycerol Biosynthesis TG(16:0/15:0/18:1(9Z)) (SMP17642); De Novo Triacylglycerol Biosynthesis TG(16:0/15:0/18:2(9Z,12Z)) (SMP17647); De Novo Triacylglycerol Biosynthesis TG(16:0/15:0/18:3(6Z,9Z,12Z)) (SMP17648); De Novo Triacylglycerol Biosynthesis TG(16:0/15:0/18:3(9Z,12Z,15Z)) (SMP17653); De Novo Triacylglycerol Biosynthesis TG(16:0/15:0/18:4(6Z,9Z,12Z,15Z)) (SMP17654); De Novo Triacylglycerol Biosynthesis TG(16:0/15:0/20:0) (SMP17636); De Novo Triacylglycerol Biosynthesis TG(16:0/15:0/20:1(11Z)) (SMP17643); De Novo Triacylglycerol Biosynthesis TG(16:0/15:0/20:2(11Z,14Z)) (SMP32733); De Novo Triacylglycerol Biosynthesis TG(16:0/15:0/20:3(5Z,8Z,11Z)) (SMP17644); De Novo Triacylglycerol Biosynthesis TG(16:0/15:0/20:3(8Z,11Z,14Z)) (SMP32734); De Novo Triacylglycerol Biosynthesis TG(16:0/15:0/20:4(5Z,8Z,11Z,14Z)) (SMP17649); De Novo Triacylglycerol Biosynthesis TG(16:0/15:0/20:4(8Z,11Z,14Z,17Z)) (SMP17655); De Novo Triacylglycerol Biosynthesis TG(16:0/15:0/20:5(5Z,8Z,11Z,14Z,17Z)) (SMP17656); De Novo Triacylglycerol Biosynthesis TG(16:0/15:0/22:0) (SMP17637); De Novo Triacylglycerol Biosynthesis TG(16:0/15:0/22:1(13Z)) (SMP17645); De Novo Triacylglycerol Biosynthesis TG(16:0/15:0/22:2(13Z,16Z)) (SMP17650); De Novo Triacylglycerol Biosynthesis TG(16:0/15:0/22:4(7Z,10Z,13Z,16Z)) (SMP17651); De Novo Triacylglycerol Biosynthesis TG(16:0/15:0/22:5(4Z,7Z,10Z,13Z,16Z)) (SMP17652); De Novo Triacylglycerol Biosynthesis TG(16:0/15:0/22:5(7Z,10Z,13Z,16Z,19Z)) (SMP17657); De Novo Triacylglycerol Biosynthesis TG(16:0/15:0/22:6(4Z,7Z,10Z,13Z,16Z,19Z)) (SMP17658); De Novo Triacylglycerol Biosynthesis TG(16:0/15:0/24:0) (SMP17638); De Novo Triacylglycerol Biosynthesis TG(16:0/15:0/24:1(15Z)) (SMP17646); De Novo Triacylglycerol Biosynthesis TG(16:0/16:0/14:1(9Z)) (SMP17661); De Novo Triacylglycerol Biosynthesis TG(16:0/16:0/16:0) (SMP15901); De Novo Triacylglycerol Biosynthesis TG(16:0/16:0/16:1(9Z)) (SMP15904); De Novo Triacylglycerol Biosynthesis TG(16:0/16:0/18:0) (SMP15902); De Novo Triacylglycerol Biosynthesis TG(16:0/16:0/18:1(11Z)) (SMP16029); De Novo Triacylglycerol Biosynthesis TG(16:0/16:0/18:1(9Z)) (SMP15905); De Novo Triacylglycerol Biosynthesis TG(16:0/16:0/18:2(9Z,12Z)) (SMP15907); De Novo Triacylglycerol Biosynthesis TG(16:0/16:0/18:3(6Z,9Z,12Z)) (SMP17665); De Novo Triacylglycerol Biosynthesis TG(16:0/16:0/18:3(9Z,12Z,15Z)) (SMP16030); De Novo Triacylglycerol Biosynthesis TG(16:0/16:0/18:4(6Z,9Z,12Z,15Z)) (SMP17669); De Novo Triacylglycerol Biosynthesis TG(16:0/16:0/20:0) (SMP15903); De Novo Triacylglycerol Biosynthesis TG(16:0/16:0/20:1(11Z)) (SMP15906); De Novo Triacylglycerol Biosynthesis TG(16:0/16:0/20:2(11Z,14Z)) (SMP32735); De Novo Triacylglycerol Biosynthesis TG(16:0/16:0/20:3(5Z,8Z,11Z)) (SMP17662); De Novo Triacylglycerol Biosynthesis TG(16:0/16:0/20:3(8Z,11Z,14Z)) (SMP32736); De Novo Triacylglycerol Biosynthesis TG(16:0/16:0/20:4(5Z,8Z,11Z,14Z)) (SMP15909); De Novo Triacylglycerol Biosynthesis TG(16:0/16:0/20:4(8Z,11Z,14Z,17Z)) (SMP17670); De Novo Triacylglycerol Biosynthesis TG(16:0/16:0/20:5(5Z,8Z,11Z,14Z,17Z)) (SMP17671); De Novo Triacylglycerol Biosynthesis TG(16:0/16:0/22:0) (SMP17659); De Novo Triacylglycerol Biosynthesis TG(16:0/16:0/22:1(13Z)) (SMP17663); De Novo Triacylglycerol Biosynthesis TG(16:0/16:0/22:2(13Z,16Z)) (SMP17666); De Novo Triacylglycerol Biosynthesis TG(16:0/16:0/22:4(7Z,10Z,13Z,16Z)) (SMP17667); De Novo Triacylglycerol Biosynthesis TG(16:0/16:0/22:5(4Z,7Z,10Z,13Z,16Z)) (SMP17668); De Novo Triacylglycerol Biosynthesis TG(16:0/16:0/22:5(7Z,10Z,13Z,16Z,19Z)) (SMP17672); De Novo Triacylglycerol Biosynthesis TG(16:0/16:0/22:6(4Z,7Z,10Z,13Z,16Z,19Z)) (SMP16031); De Novo Triacylglycerol Biosynthesis TG(16:0/16:0/24:0) (SMP17660); De Novo Triacylglycerol Biosynthesis TG(16:0/16:0/24:1(15Z)) (SMP17664); De Novo Triacylglycerol Biosynthesis TG(16:0/16:1(9Z)/14:1(9Z)) (SMP17792); De Novo Triacylglycerol Biosynthesis TG(16:0/16:1(9Z)/16:0) (SMP17789); De Novo Triacylglycerol Biosynthesis TG(16:0/16:1(9Z)/16:1(9Z)) (SMP15921); De Novo Triacylglycerol Biosynthesis TG(16:0/16:1(9Z)/18:0) (SMP15919); De Novo Triacylglycerol Biosynthesis TG(16:0/16:1(9Z)/18:1(11Z)) (SMP17793); De Novo Triacylglycerol Biosynthesis TG(16:0/16:1(9Z)/18:1(9Z)) (SMP15922); De Novo Triacylglycerol Biosynthesis TG(16:0/16:1(9Z)/18:2(9Z,12Z)) (SMP15924); De Novo Triacylglycerol Biosynthesis TG(16:0/16:1(9Z)/18:3(6Z,9Z,12Z)) (SMP17797); De Novo Triacylglycerol Biosynthesis TG(16:0/16:1(9Z)/18:3(9Z,12Z,15Z)) (SMP17801); De Novo Triacylglycerol Biosynthesis TG(16:0/16:1(9Z)/18:4(6Z,9Z,12Z,15Z)) (SMP17802); De Novo Triacylglycerol Biosynthesis TG(16:0/16:1(9Z)/20:0) (SMP15920); De Novo Triacylglycerol Biosynthesis TG(16:0/16:1(9Z)/20:1(11Z)) (SMP15923); De Novo Triacylglycerol Biosynthesis TG(16:0/16:1(9Z)/20:2(11Z,14Z)) (SMP32737); De Novo Triacylglycerol Biosynthesis TG(16:0/16:1(9Z)/20:3(5Z,8Z,11Z)) (SMP17794); De Novo Triacylglycerol Biosynthesis TG(16:0/16:1(9Z)/20:3(8Z,11Z,14Z)) (SMP32738); De Novo Triacylglycerol Biosynthesis TG(16:0/16:1(9Z)/20:4(5Z,8Z,11Z,14Z)) (SMP15925); De Novo Triacylglycerol Biosynthesis TG(16:0/16:1(9Z)/20:4(8Z,11Z,14Z,17Z)) (SMP17803); De Novo Triacylglycerol Biosynthesis TG(16:0/16:1(9Z)/20:5(5Z,8Z,11Z,14Z,17Z)) (SMP17804); De Novo Triacylglycerol Biosynthesis TG(16:0/16:1(9Z)/22:0) (SMP17790); De Novo Triacylglycerol Biosynthesis TG(16:0/16:1(9Z)/22:1(13Z)) (SMP17795); De Novo Triacylglycerol Biosynthesis TG(16:0/16:1(9Z)/22:2(13Z,16Z)) (SMP17798); De Novo Triacylglycerol Biosynthesis TG(16:0/16:1(9Z)/22:4(7Z,10Z,13Z,16Z)) (SMP17799); De Novo Triacylglycerol Biosynthesis TG(16:0/16:1(9Z)/22:5(4Z,7Z,10Z,13Z,16Z)) (SMP17800); De Novo Triacylglycerol Biosynthesis TG(16:0/16:1(9Z)/22:5(7Z,10Z,13Z,16Z,19Z)) (SMP17805); De Novo Triacylglycerol Biosynthesis TG(16:0/16:1(9Z)/22:6(4Z,7Z,10Z,13Z,16Z,19Z)) (SMP17806); De Novo Triacylglycerol Biosynthesis TG(16:0/16:1(9Z)/24:0) (SMP17791); De Novo Triacylglycerol Biosynthesis TG(16:0/16:1(9Z)/24:1(15Z)) (SMP17796); De Novo Triacylglycerol Biosynthesis TG(16:0/18:0/14:1(9Z)) (SMP17676); De Novo Triacylglycerol Biosynthesis TG(16:0/18:0/16:0) (SMP17673); De Novo Triacylglycerol Biosynthesis TG(16:0/18:0/16:1(9Z)) (SMP17677); De Novo Triacylglycerol Biosynthesis TG(16:0/18:0/18:0) (SMP15910); De Novo Triacylglycerol Biosynthesis TG(16:0/18:0/18:1(11Z)) (SMP17678); De Novo Triacylglycerol Biosynthesis TG(16:0/18:0/18:1(9Z)) (SMP15912); De Novo Triacylglycerol Biosynthesis TG(16:0/18:0/18:2(9Z,12Z)) (SMP15914); De Novo Triacylglycerol Biosynthesis TG(16:0/18:0/18:3(6Z,9Z,12Z)) (SMP17682); De Novo Triacylglycerol Biosynthesis TG(16:0/18:0/18:3(9Z,12Z,15Z)) (SMP17686); De Novo Triacylglycerol Biosynthesis TG(16:0/18:0/18:4(6Z,9Z,12Z,15Z)) (SMP17687); De Novo Triacylglycerol Biosynthesis TG(16:0/18:0/20:0) (SMP15911); De Novo Triacylglycerol Biosynthesis TG(16:0/18:0/20:1(11Z)) (SMP15913); De Novo Triacylglycerol Biosynthesis TG(16:0/18:0/20:2(11Z,14Z)) (SMP32739); De Novo Triacylglycerol Biosynthesis TG(16:0/18:0/20:3(5Z,8Z,11Z)) (SMP17679); De Novo Triacylglycerol Biosynthesis TG(16:0/18:0/20:3(8Z,11Z,14Z)) (SMP32740); De Novo Triacylglycerol Biosynthesis TG(16:0/18:0/20:4(5Z,8Z,11Z,14Z)) (SMP15915); De Novo Triacylglycerol Biosynthesis TG(16:0/18:0/20:4(8Z,11Z,14Z,17Z)) (SMP17688); De Novo Triacylglycerol Biosynthesis TG(16:0/18:0/20:5(5Z,8Z,11Z,14Z,17Z)) (SMP17689); De Novo Triacylglycerol Biosynthesis TG(16:0/18:0/22:0) (SMP17674); De Novo Triacylglycerol Biosynthesis TG(16:0/18:0/22:1(13Z)) (SMP17680); De Novo Triacylglycerol Biosynthesis TG(16:0/18:0/22:2(13Z,16Z)) (SMP17683); De Novo Triacylglycerol Biosynthesis TG(16:0/18:0/22:4(7Z,10Z,13Z,16Z)) (SMP17684); De Novo Triacylglycerol Biosynthesis TG(16:0/18:0/22:5(4Z,7Z,10Z,13Z,16Z)) (SMP17685); De Novo Triacylglycerol Biosynthesis TG(16:0/18:0/22:5(7Z,10Z,13Z,16Z,19Z)) (SMP17690); De Novo Triacylglycerol Biosynthesis TG(16:0/18:0/22:6(4Z,7Z,10Z,13Z,16Z,19Z)) (SMP17691); De Novo Triacylglycerol Biosynthesis TG(16:0/18:0/24:0) (SMP17675); De Novo Triacylglycerol Biosynthesis TG(16:0/18:0/24:1(15Z)) (SMP17681); De Novo Triacylglycerol Biosynthesis TG(16:0/18:1(11Z)/14:1(9Z)) (SMP17812); De Novo Triacylglycerol Biosynthesis TG(16:0/18:1(11Z)/16:0) (SMP17807); De Novo Triacylglycerol Biosynthesis TG(16:0/18:1(11Z)/16:1(9Z)) (SMP17813); De Novo Triacylglycerol Biosynthesis TG(16:0/18:1(11Z)/18:0) (SMP17808); De Novo Triacylglycerol Biosynthesis TG(16:0/18:1(11Z)/18:1(11Z)) (SMP17814); De Novo Triacylglycerol Biosynthesis TG(16:0/18:1(11Z)/18:1(9Z)) (SMP17815); De Novo Triacylglycerol Biosynthesis TG(16:0/18:1(11Z)/18:2(9Z,12Z)) (SMP17820); De Novo Triacylglycerol Biosynthesis TG(16:0/18:1(11Z)/18:3(6Z,9Z,12Z)) (SMP17821); De Novo Triacylglycerol Biosynthesis TG(16:0/18:1(11Z)/18:3(9Z,12Z,15Z)) (SMP17826); De Novo Triacylglycerol Biosynthesis TG(16:0/18:1(11Z)/18:4(6Z,9Z,12Z,15Z)) (SMP17827); De Novo Triacylglycerol Biosynthesis TG(16:0/18:1(11Z)/20:0) (SMP17809); De Novo Triacylglycerol Biosynthesis TG(16:0/18:1(11Z)/20:1(11Z)) (SMP17816); De Novo Triacylglycerol Biosynthesis TG(16:0/18:1(11Z)/20:2(11Z,14Z)) (SMP32741); De Novo Triacylglycerol Biosynthesis TG(16:0/18:1(11Z)/20:3(5Z,8Z,11Z)) (SMP17817); De Novo Triacylglycerol Biosynthesis TG(16:0/18:1(11Z)/20:3(8Z,11Z,14Z)) (SMP32742); De Novo Triacylglycerol Biosynthesis TG(16:0/18:1(11Z)/20:4(5Z,8Z,11Z,14Z)) (SMP17822); De Novo Triacylglycerol Biosynthesis TG(16:0/18:1(11Z)/20:4(8Z,11Z,14Z,17Z)) (SMP17828); De Novo Triacylglycerol Biosynthesis TG(16:0/18:1(11Z)/20:5(5Z,8Z,11Z,14Z,17Z)) (SMP17829); De Novo Triacylglycerol Biosynthesis TG(16:0/18:1(11Z)/22:0) (SMP17810); De Novo Triacylglycerol Biosynthesis TG(16:0/18:1(11Z)/22:1(13Z)) (SMP17818); De Novo Triacylglycerol Biosynthesis TG(16:0/18:1(11Z)/22:2(13Z,16Z)) (SMP17823); De Novo Triacylglycerol Biosynthesis TG(16:0/18:1(11Z)/22:4(7Z,10Z,13Z,16Z)) (SMP17824); De Novo Triacylglycerol Biosynthesis TG(16:0/18:1(11Z)/22:5(4Z,7Z,10Z,13Z,16Z)) (SMP17825); De Novo Triacylglycerol Biosynthesis TG(16:0/18:1(11Z)/22:5(7Z,10Z,13Z,16Z,19Z)) (SMP17830); De Novo Triacylglycerol Biosynthesis TG(16:0/18:1(11Z)/22:6(4Z,7Z,10Z,13Z,16Z,19Z)) (SMP17831); De Novo Triacylglycerol Biosynthesis TG(16:0/18:1(11Z)/24:0) (SMP17811); De Novo Triacylglycerol Biosynthesis TG(16:0/18:1(11Z)/24:1(15Z)) (SMP17819); De Novo Triacylglycerol Biosynthesis TG(16:0/18:1(9Z)/14:1(9Z)) (SMP17836); De Novo Triacylglycerol Biosynthesis TG(16:0/18:1(9Z)/16:0) (SMP17832); De Novo Triacylglycerol Biosynthesis TG(16:0/18:1(9Z)/16:1(9Z)) (SMP17837); De Novo Triacylglycerol Biosynthesis TG(16:0/18:1(9Z)/18:0) (SMP17833); De Novo Triacylglycerol Biosynthesis TG(16:0/18:1(9Z)/18:1(11Z)) (SMP17838); De Novo Triacylglycerol Biosynthesis TG(16:0/18:1(9Z)/18:1(9Z)) (SMP15927); De Novo Triacylglycerol Biosynthesis TG(16:0/18:1(9Z)/18:2(9Z,12Z)) (SMP15929); De Novo Triacylglycerol Biosynthesis TG(16:0/18:1(9Z)/18:3(6Z,9Z,12Z)) (SMP17842); De Novo Triacylglycerol Biosynthesis TG(16:0/18:1(9Z)/18:3(9Z,12Z,15Z)) (SMP17846); De Novo Triacylglycerol Biosynthesis TG(16:0/18:1(9Z)/18:4(6Z,9Z,12Z,15Z)) (SMP17847); De Novo Triacylglycerol Biosynthesis TG(16:0/18:1(9Z)/20:0) (SMP15926); De Novo Triacylglycerol Biosynthesis TG(16:0/18:1(9Z)/20:1(11Z)) (SMP15928); De Novo Triacylglycerol Biosynthesis TG(16:0/18:1(9Z)/20:2(11Z,14Z)) (SMP32743); De Novo Triacylglycerol Biosynthesis TG(16:0/18:1(9Z)/20:3(5Z,8Z,11Z)) (SMP17839); De Novo Triacylglycerol Biosynthesis TG(16:0/18:1(9Z)/20:3(8Z,11Z,14Z)) (SMP32744); De Novo Triacylglycerol Biosynthesis TG(16:0/18:1(9Z)/20:4(5Z,8Z,11Z,14Z)) (SMP15930); De Novo Triacylglycerol Biosynthesis TG(16:0/18:1(9Z)/20:4(8Z,11Z,14Z,17Z)) (SMP17848); De Novo Triacylglycerol Biosynthesis TG(16:0/18:1(9Z)/20:5(5Z,8Z,11Z,14Z,17Z)) (SMP17849); De Novo Triacylglycerol Biosynthesis TG(16:0/18:1(9Z)/22:0) (SMP17834); De Novo Triacylglycerol Biosynthesis TG(16:0/18:1(9Z)/22:1(13Z)) (SMP17840); De Novo Triacylglycerol Biosynthesis TG(16:0/18:1(9Z)/22:2(13Z,16Z)) (SMP17843); De Novo Triacylglycerol Biosynthesis TG(16:0/18:1(9Z)/22:4(7Z,10Z,13Z,16Z)) (SMP17844); De Novo Triacylglycerol Biosynthesis TG(16:0/18:1(9Z)/22:5(4Z,7Z,10Z,13Z,16Z)) (SMP17845); De Novo Triacylglycerol Biosynthesis TG(16:0/18:1(9Z)/22:5(7Z,10Z,13Z,16Z,19Z)) (SMP17850); De Novo Triacylglycerol Biosynthesis TG(16:0/18:1(9Z)/22:6(4Z,7Z,10Z,13Z,16Z,19Z)) (SMP17851); De Novo Triacylglycerol Biosynthesis TG(16:0/18:1(9Z)/24:0) (SMP17835); De Novo Triacylglycerol Biosynthesis TG(16:0/18:1(9Z)/24:1(15Z)) (SMP17841); De Novo Triacylglycerol Biosynthesis TG(16:0/18:2(9Z,12Z)/14:1(9Z)) (SMP17954); De Novo Triacylglycerol Biosynthesis TG(16:0/18:2(9Z,12Z)/16:0) (SMP17950); De Novo Triacylglycerol Biosynthesis TG(16:0/18:2(9Z,12Z)/16:1(9Z)) (SMP17955); De Novo Triacylglycerol Biosynthesis TG(16:0/18:2(9Z,12Z)/18:0) (SMP17951); De Novo Triacylglycerol Biosynthesis TG(16:0/18:2(9Z,12Z)/18:1(11Z)) (SMP17956); De Novo Triacylglycerol Biosynthesis TG(16:0/18:2(9Z,12Z)/18:1(9Z)) (SMP17957); De Novo Triacylglycerol Biosynthesis TG(16:0/18:2(9Z,12Z)/18:2(9Z,12Z)) (SMP15935); De Novo Triacylglycerol Biosynthesis TG(16:0/18:2(9Z,12Z)/18:3(6Z,9Z,12Z)) (SMP17961); De Novo Triacylglycerol Biosynthesis TG(16:0/18:2(9Z,12Z)/18:3(9Z,12Z,15Z)) (SMP17965); De Novo Triacylglycerol Biosynthesis TG(16:0/18:2(9Z,12Z)/18:4(6Z,9Z,12Z,15Z)) (SMP17966); De Novo Triacylglycerol Biosynthesis TG(16:0/18:2(9Z,12Z)/20:0) (SMP15933); De Novo Triacylglycerol Biosynthesis TG(16:0/18:2(9Z,12Z)/20:1(11Z)) (SMP15934); De Novo Triacylglycerol Biosynthesis TG(16:0/18:2(9Z,12Z)/20:2(11Z,14Z)) (SMP32745); De Novo Triacylglycerol Biosynthesis TG(16:0/18:2(9Z,12Z)/20:3(5Z,8Z,11Z)) (SMP17958); De Novo Triacylglycerol Biosynthesis TG(16:0/18:2(9Z,12Z)/20:3(8Z,11Z,14Z)) (SMP32746); De Novo Triacylglycerol Biosynthesis TG(16:0/18:2(9Z,12Z)/20:4(5Z,8Z,11Z,14Z)) (SMP15936); De Novo Triacylglycerol Biosynthesis TG(16:0/18:2(9Z,12Z)/20:4(8Z,11Z,14Z,17Z)) (SMP17967); De Novo Triacylglycerol Biosynthesis TG(16:0/18:2(9Z,12Z)/20:5(5Z,8Z,11Z,14Z,17Z)) (SMP17968); De Novo Triacylglycerol Biosynthesis TG(16:0/18:2(9Z,12Z)/22:0) (SMP17952); De Novo Triacylglycerol Biosynthesis TG(16:0/18:2(9Z,12Z)/22:1(13Z)) (SMP17959); De Novo Triacylglycerol Biosynthesis TG(16:0/18:2(9Z,12Z)/22:2(13Z,16Z)) (SMP17962); De Novo Triacylglycerol Biosynthesis TG(16:0/18:2(9Z,12Z)/22:4(7Z,10Z,13Z,16Z)) (SMP17963); De Novo Triacylglycerol Biosynthesis TG(16:0/18:2(9Z,12Z)/22:5(4Z,7Z,10Z,13Z,16Z)) (SMP17964); De Novo Triacylglycerol Biosynthesis TG(16:0/18:2(9Z,12Z)/22:5(7Z,10Z,13Z,16Z,19Z)) (SMP17969); De Novo Triacylglycerol Biosynthesis TG(16:0/18:2(9Z,12Z)/22:6(4Z,7Z,10Z,13Z,16Z,19Z)) (SMP17970); De Novo Triacylglycerol Biosynthesis TG(16:0/18:2(9Z,12Z)/24:0) (SMP17953); De Novo Triacylglycerol Biosynthesis TG(16:0/18:2(9Z,12Z)/24:1(15Z)) (SMP17960); De Novo Triacylglycerol Biosynthesis TG(16:0/18:3(6Z,9Z,12Z)/14:1(9Z)) (SMP17976); De Novo Triacylglycerol Biosynthesis TG(16:0/18:3(6Z,9Z,12Z)/16:0) (SMP17971); De Novo Triacylglycerol Biosynthesis TG(16:0/18:3(6Z,9Z,12Z)/16:1(9Z)) (SMP17977); De Novo Triacylglycerol Biosynthesis TG(16:0/18:3(6Z,9Z,12Z)/18:0) (SMP17972); De Novo Triacylglycerol Biosynthesis TG(16:0/18:3(6Z,9Z,12Z)/18:1(11Z)) (SMP17978); De Novo Triacylglycerol Biosynthesis TG(16:0/18:3(6Z,9Z,12Z)/18:1(9Z)) (SMP17979); De Novo Triacylglycerol Biosynthesis TG(16:0/18:3(6Z,9Z,12Z)/18:2(9Z,12Z)) (SMP17984); De Novo Triacylglycerol Biosynthesis TG(16:0/18:3(6Z,9Z,12Z)/18:3(6Z,9Z,12Z)) (SMP17985); De Novo Triacylglycerol Biosynthesis TG(16:0/18:3(6Z,9Z,12Z)/18:3(9Z,12Z,15Z)) (SMP17990); De Novo Triacylglycerol Biosynthesis TG(16:0/18:3(6Z,9Z,12Z)/18:4(6Z,9Z,12Z,15Z)) (SMP17991); De Novo Triacylglycerol Biosynthesis TG(16:0/18:3(6Z,9Z,12Z)/20:0) (SMP17973); De Novo Triacylglycerol Biosynthesis TG(16:0/18:3(6Z,9Z,12Z)/20:1(11Z)) (SMP17980); De Novo Triacylglycerol Biosynthesis TG(16:0/18:3(6Z,9Z,12Z)/20:2(11Z,14Z)) (SMP32747); De Novo Triacylglycerol Biosynthesis TG(16:0/18:3(6Z,9Z,12Z)/20:3(5Z,8Z,11Z)) (SMP17981); De Novo Triacylglycerol Biosynthesis TG(16:0/18:3(6Z,9Z,12Z)/20:3(8Z,11Z,14Z)) (SMP32748); De Novo Triacylglycerol Biosynthesis TG(16:0/18:3(6Z,9Z,12Z)/20:4(5Z,8Z,11Z,14Z)) (SMP17986); De Novo Triacylglycerol Biosynthesis TG(16:0/18:3(6Z,9Z,12Z)/20:4(8Z,11Z,14Z,17Z)) (SMP17992); De Novo Triacylglycerol Biosynthesis TG(16:0/18:3(6Z,9Z,12Z)/20:5(5Z,8Z,11Z,14Z,17Z)) (SMP17993); De Novo Triacylglycerol Biosynthesis TG(16:0/18:3(6Z,9Z,12Z)/22:0) (SMP17974); De Novo Triacylglycerol Biosynthesis TG(16:0/18:3(6Z,9Z,12Z)/22:1(13Z)) (SMP17982); De Novo Triacylglycerol Biosynthesis TG(16:0/18:3(6Z,9Z,12Z)/22:2(13Z,16Z)) (SMP17987); De Novo Triacylglycerol Biosynthesis TG(16:0/18:3(6Z,9Z,12Z)/22:4(7Z,10Z,13Z,16Z)) (SMP17988); De Novo Triacylglycerol Biosynthesis TG(16:0/18:3(6Z,9Z,12Z)/22:5(4Z,7Z,10Z,13Z,16Z)) (SMP17989); De Novo Triacylglycerol Biosynthesis TG(16:0/18:3(6Z,9Z,12Z)/22:5(7Z,10Z,13Z,16Z,19Z)) (SMP17994); De Novo Triacylglycerol Biosynthesis TG(16:0/18:3(6Z,9Z,12Z)/22:6(4Z,7Z,10Z,13Z,16Z,19Z)) (SMP17995); De Novo Triacylglycerol Biosynthesis TG(16:0/18:3(6Z,9Z,12Z)/24:0) (SMP17975); De Novo Triacylglycerol Biosynthesis TG(16:0/18:3(6Z,9Z,12Z)/24:1(15Z)) (SMP17983); De Novo Triacylglycerol Biosynthesis TG(16:0/18:3(9Z,12Z,15Z)/14:1(9Z)) (SMP18100); De Novo Triacylglycerol Biosynthesis TG(16:0/18:3(9Z,12Z,15Z)/16:0) (SMP18095); De Novo Triacylglycerol Biosynthesis TG(16:0/18:3(9Z,12Z,15Z)/16:1(9Z)) (SMP18101); De Novo Triacylglycerol Biosynthesis TG(16:0/18:3(9Z,12Z,15Z)/18:0) (SMP18096); De Novo Triacylglycerol Biosynthesis TG(16:0/18:3(9Z,12Z,15Z)/18:1(11Z)) (SMP18102); De Novo Triacylglycerol Biosynthesis TG(16:0/18:3(9Z,12Z,15Z)/18:1(9Z)) (SMP18103); De Novo Triacylglycerol Biosynthesis TG(16:0/18:3(9Z,12Z,15Z)/18:2(9Z,12Z)) (SMP18108); De Novo Triacylglycerol Biosynthesis TG(16:0/18:3(9Z,12Z,15Z)/18:3(6Z,9Z,12Z)) (SMP18109); De Novo Triacylglycerol Biosynthesis TG(16:0/18:3(9Z,12Z,15Z)/18:3(9Z,12Z,15Z)) (SMP18114); De Novo Triacylglycerol Biosynthesis TG(16:0/18:3(9Z,12Z,15Z)/18:4(6Z,9Z,12Z,15Z)) (SMP18115); De Novo Triacylglycerol Biosynthesis TG(16:0/18:3(9Z,12Z,15Z)/20:0) (SMP18097); De Novo Triacylglycerol Biosynthesis TG(16:0/18:3(9Z,12Z,15Z)/20:1(11Z)) (SMP18104); De Novo Triacylglycerol Biosynthesis TG(16:0/18:3(9Z,12Z,15Z)/20:2(11Z,14Z)) (SMP32749); De Novo Triacylglycerol Biosynthesis TG(16:0/18:3(9Z,12Z,15Z)/20:3(5Z,8Z,11Z)) (SMP18105); De Novo Triacylglycerol Biosynthesis TG(16:0/18:3(9Z,12Z,15Z)/20:3(8Z,11Z,14Z)) (SMP32750); De Novo Triacylglycerol Biosynthesis TG(16:0/18:3(9Z,12Z,15Z)/20:4(5Z,8Z,11Z,14Z)) (SMP18110); De Novo Triacylglycerol Biosynthesis TG(16:0/18:3(9Z,12Z,15Z)/20:4(8Z,11Z,14Z,17Z)) (SMP18116); De Novo Triacylglycerol Biosynthesis TG(16:0/18:3(9Z,12Z,15Z)/20:5(5Z,8Z,11Z,14Z,17Z)) (SMP18117); De Novo Triacylglycerol Biosynthesis TG(16:0/18:3(9Z,12Z,15Z)/22:0) (SMP18098); De Novo Triacylglycerol Biosynthesis TG(16:0/18:3(9Z,12Z,15Z)/22:1(13Z)) (SMP18106); De Novo Triacylglycerol Biosynthesis TG(16:0/18:3(9Z,12Z,15Z)/22:2(13Z,16Z)) (SMP18111); De Novo Triacylglycerol Biosynthesis TG(16:0/18:3(9Z,12Z,15Z)/22:4(7Z,10Z,13Z,16Z)) (SMP18112); De Novo Triacylglycerol Biosynthesis TG(16:0/18:3(9Z,12Z,15Z)/22:5(4Z,7Z,10Z,13Z,16Z)) (SMP18113); De Novo Triacylglycerol Biosynthesis TG(16:0/18:3(9Z,12Z,15Z)/22:5(7Z,10Z,13Z,16Z,19Z)) (SMP18118); De Novo Triacylglycerol Biosynthesis TG(16:0/18:3(9Z,12Z,15Z)/22:6(4Z,7Z,10Z,13Z,16Z,19Z)) (SMP18119); De Novo Triacylglycerol Biosynthesis TG(16:0/18:3(9Z,12Z,15Z)/24:0) (SMP18099); De Novo Triacylglycerol Biosynthesis TG(16:0/18:3(9Z,12Z,15Z)/24:1(15Z)) (SMP18107); De Novo Triacylglycerol Biosynthesis TG(16:0/18:4(6Z,9Z,12Z,15Z)/14:1(9Z)) (SMP18125); De Novo Triacylglycerol Biosynthesis TG(16:0/18:4(6Z,9Z,12Z,15Z)/16:0) (SMP18120); De Novo Triacylglycerol Biosynthesis TG(16:0/18:4(6Z,9Z,12Z,15Z)/16:1(9Z)) (SMP18126); De Novo Triacylglycerol Biosynthesis TG(16:0/18:4(6Z,9Z,12Z,15Z)/18:0) (SMP18121); De Novo Triacylglycerol Biosynthesis TG(16:0/18:4(6Z,9Z,12Z,15Z)/18:1(11Z)) (SMP18127); De Novo Triacylglycerol Biosynthesis TG(16:0/18:4(6Z,9Z,12Z,15Z)/18:1(9Z)) (SMP18128); De Novo Triacylglycerol Biosynthesis TG(16:0/18:4(6Z,9Z,12Z,15Z)/18:2(9Z,12Z)) (SMP18133); De Novo Triacylglycerol Biosynthesis TG(16:0/18:4(6Z,9Z,12Z,15Z)/18:3(6Z,9Z,12Z)) (SMP18134); De Novo Triacylglycerol Biosynthesis TG(16:0/18:4(6Z,9Z,12Z,15Z)/18:3(9Z,12Z,15Z)) (SMP18139); De Novo Triacylglycerol Biosynthesis TG(16:0/18:4(6Z,9Z,12Z,15Z)/18:4(6Z,9Z,12Z,15Z)) (SMP18140); De Novo Triacylglycerol Biosynthesis TG(16:0/18:4(6Z,9Z,12Z,15Z)/20:0) (SMP18122); De Novo Triacylglycerol Biosynthesis TG(16:0/18:4(6Z,9Z,12Z,15Z)/20:1(11Z)) (SMP18129); De Novo Triacylglycerol Biosynthesis TG(16:0/18:4(6Z,9Z,12Z,15Z)/20:2(11Z,14Z)) (SMP32751); De Novo Triacylglycerol Biosynthesis TG(16:0/18:4(6Z,9Z,12Z,15Z)/20:3(5Z,8Z,11Z)) (SMP18130); De Novo Triacylglycerol Biosynthesis TG(16:0/18:4(6Z,9Z,12Z,15Z)/20:3(8Z,11Z,14Z)) (SMP32752); De Novo Triacylglycerol Biosynthesis TG(16:0/18:4(6Z,9Z,12Z,15Z)/20:4(5Z,8Z,11Z,14Z)) (SMP18135); De Novo Triacylglycerol Biosynthesis TG(16:0/18:4(6Z,9Z,12Z,15Z)/20:4(8Z,11Z,14Z,17Z)) (SMP18141); De Novo Triacylglycerol Biosynthesis TG(16:0/18:4(6Z,9Z,12Z,15Z)/20:5(5Z,8Z,11Z,14Z,17Z)) (SMP18142); De Novo Triacylglycerol Biosynthesis TG(16:0/18:4(6Z,9Z,12Z,15Z)/22:0) (SMP18123); De Novo Triacylglycerol Biosynthesis TG(16:0/18:4(6Z,9Z,12Z,15Z)/22:1(13Z)) (SMP18131); De Novo Triacylglycerol Biosynthesis TG(16:0/18:4(6Z,9Z,12Z,15Z)/22:2(13Z,16Z)) (SMP18136); De Novo Triacylglycerol Biosynthesis TG(16:0/18:4(6Z,9Z,12Z,15Z)/22:4(7Z,10Z,13Z,16Z)) (SMP18137); De Novo Triacylglycerol Biosynthesis TG(16:0/18:4(6Z,9Z,12Z,15Z)/22:5(4Z,7Z,10Z,13Z,16Z)) (SMP18138); De Novo Triacylglycerol Biosynthesis TG(16:0/18:4(6Z,9Z,12Z,15Z)/22:5(7Z,10Z,13Z,16Z,19Z)) (SMP18143)